Escherichia_27 (cgj-tang/MAMBO_MCMC_run): D-Glutamine and D-glutamate metabolism
Organism: an organism or community that the file does not name
3 reactions and 3 genes.
The model file names no subsystems; reactions are grouped by the subsystem or pathway that their identifiers have in BiGG, VMH, KEGG or MetaCyc, so a group may be only a fragment of its pathway.

1. L-Glutamate racemase, EC 5.1.1.3
   L-Glutamate <=> D-Glutamate  (cytosol_0)
   Genes: kb|g.3210.peg.666

2. UDP-N-acetylmuramoyl-L-alanine:D-glutamate ligase(ADP-forming), EC 6.3.2.9
   ATP + D-Glutamate + UDP-N-acetylmuramoyl-L-alanine => ADP + Phosphate + H+ + UDP-N-acetylmuramoyl-L-alanyl-D-glutamate  (cytosol_0)
   Genes: kb|g.3210.peg.3519

3. UDP-N-acetylmuramate:L-alanine ligase (ADP-forming), EC 6.3.2.8
   ATP + L-Alanine + UDP-MurNAc => ADP + Phosphate + H+ + UDP-N-acetylmuramoyl-L-alanine  (cytosol_0)
   Genes: kb|g.3210.peg.3869

Genes: kb|g.3210.peg.666, kb|g.3210.peg.3869, kb|g.3210.peg.3519